GDP-L-fucose biosynthesis I (from GDP-D-mannose) in an organism or community that the file does not name
Subsystem of YL27 (AGStecher/OMM12-Resource), a genome-scale metabolic model of an organism or community that the file does not name. It holds 4 reactions and 2 genes.

- GDP-mannose -> H2O + GDP-4-dehydro-D-rhamnose in the cytosol. GDP-mannose 4,6-hydro-lyase (GDP-4-dehydro-6-deoxy-D-mannose-forming) (EC 4.2.1.47), encoded by QQR10162_1.
- NADP + GDP-L-fucose <-> H+ + NADPH + GDP-4-dehydro-D-rhamnose in the cytosol. GDP-L-fucose:NADP+ 4-oxidoreductase (3,5-epimerizing) (EC 1.1.1.271), encoded by QQR09503_1.
- GDP-4-dehydro-D-rhamnose <-> GDP-4-keto-6-L-deoxygalactose in the cytosol. rxn04865 (EC 1.1.1.271), encoded by QQR09503_1.
- H+ + NADPH + GDP-4-keto-6-L-deoxygalactose <-> NADP + GDP-L-fucose in the cytosol. rxn04866 (EC 1.1.1.271), encoded by QQR09503_1.

Genes: QQR10162_1, QQR09503_1